One subsystem of KBase model GCF_001005905.1, a genome-scale metabolic model of Salinicoccus halodurans: 13 reactions and 10 genes.
The model file names no subsystems; reactions are grouped by the subsystem or pathway that their identifiers have in BiGG, VMH, KEGG or MetaCyc, so a group may be only a fragment of its pathway.

reaction | equation | compartment | EC | gene rule | PMID
chorismate:L-glutamine aminotransferase | L-Glutamine + Chorismate <=> L-Glutamate + ADC | cytosol | 2.6.1.85 | AAT16_RS02475 or AAT16_RS09565 or AAT16_RS02480 | -
7,8-dihydropteroate:L-glutamate ligase (ADP-forming) | ATP + L-Glutamate + Dihydropteroate => ADP + Phosphate + H+ + Dihydrofolate | cytosol | 6.3.2.12, 6.3.2.17 | AAT16_RS07925 | -
Tetrahydrofolate:L-glutamate gamma-ligase (ADP-forming) | ATP + L-Glutamate + Tetrahydrofolate => ADP + Phosphate + H+ + THF-L-glutamate | cytosol | 6.3.2.17 | AAT16_RS07925 | -
4-amino-4-deoxychorismate pyruvate-lyase | ADC => Pyruvate + H+ + ABEE | cytosol | 4.1.3.38 | - | -
2-amino-4-hydroxy-6-hydroxymethyl-7,8-dihydropteridine-diphosphate:4-aminobenzoate 2-amino-4-hydroxydihydropteridine-6-methenyltransferase | ABEE + 2-Amino-4-hydroxy-6-hydroxymethyl-7-8-dihydropteridinediphosphate => PPi + H+ + Dihydropteroate | cytosol | 2.5.1.15 | AAT16_RS13630 | -
2-amino-4-hydroxy-6-hydroxymethyl-7,8-dihydropteridine:4-aminobenzoate 2-amino-4-hydroxydihydropteridine-6-methenyltransferase | ABEE + 6-hydroxymethyl dihydropterin <=> H2O + Dihydropteroate | cytosol | 2.5.1.15 | AAT16_RS13630 | -
GTP 8,9-hydrolase | H2O + GTP => Formamidopyrimidine nucleoside triphosphate | cytosol | 3.5.4.16 | AAT16_RS13255 | -
formamidopyrimidine nucleoside triphosphate amidohydrolase | H2O + Formamidopyrimidine nucleoside triphosphate <=> Formate + H+ + 2,5-Diaminopyrimidine nucleoside triphosphate | cytosol | 3.5.4.16 | AAT16_RS13255 | -
2,5-Diaminopyrimidine nucleoside triphosphate mutase | 2,5-Diaminopyrimidine nucleoside triphosphate <=> 2,5-Diamino-6-(5'-triphosphoryl-3',4'-trihydroxy-2'-oxopentyl)- amino-4-oxopyrimidine | cytosol | 3.5.4.16 | AAT16_RS13255 | -
2-Amino-4-hydroxy-6-(erythro-1,2,3-trihydroxypropyl) dihydropteridine triphosphate hydrolase | 2,5-Diamino-6-(5'-triphosphoryl-3',4'-trihydroxy-2'-oxopentyl)- amino-4-oxopyrimidine => H2O + 7,8-Dihydroneopterin 3'-triphosphate | cytosol | 3.5.4.16 | AAT16_RS13255 | -
2-Amino-4-hydroxy-6-(erythro-1,2,3-trihydroxypropyl) dihydropteridine triphosphate phosphohydrolase (alkaline optimum) | 3 H2O + 7,8-Dihydroneopterin 3'-triphosphate => 3 Phosphate + 3 H+ + Dihydroneopterin | cytosol | 3.1.3.1 | AAT16_RS10030 and AAT16_RS02070 | -
2-amino-4-hydroxy-6-(D-erythro-1,2,3-trihydroxypropyl)-7,8-dihydropteridine glycolaldehyde-lyase | Dihydroneopterin <=> Glycolaldehyde + 6-hydroxymethyl dihydropterin | cytosol | 4.1.2.25 | AAT16_RS13625 | -
ATP:2-amino-4-hydroxy-6-hydroxymethyl-7,8-dihydropteridine 6'-pyrophosphotransferase | ATP + 6-hydroxymethyl dihydropterin <=> AMP + H+ + 2-Amino-4-hydroxy-6-hydroxymethyl-7-8-dihydropteridinediphosphate | cytosol | 2.7.6.3 | AAT16_RS13620 | -

Genes: AAT16_RS13630, AAT16_RS13625, AAT16_RS13255, AAT16_RS13620, AAT16_RS10030, AAT16_RS02070, AAT16_RS02475, AAT16_RS09565, AAT16_RS02480, AAT16_RS07925

Subsystem: Folate biosynthesis